SRR9274694.asm1 (Gibbons-Lab/2021_microbiome_course_data): Cofactor and Prosthetic Group Biosynthesis
Organism: an organism or community that the file does not name
135 reactions and 116 genes.
The model file names no subsystems; reactions are grouped by the subsystem or pathway that their identifiers have in BiGG, VMH, KEGG or MetaCyc, so a group may be only a fragment of its pathway.

- Chorismate + L-Glutamine -> 4-amino-4-deoxychorismate + L-Glutamate in the cytosol. 4-amino-4-deoxychorismate synthase (EC 2.6.1.85), encoded by k141_1289_17 or k141_2782_66 or k141_2782_67 or (k141_1289_17 and k141_2782_66) or (k141_2782_66 and k141_2782_67). Rhea 11672, 11673; KEGG R01716; MetaNetX MNXR95440.
- 4-amino-4-deoxychorismate -> 4-Aminobenzoate + H+ + Pyruvate in the cytosol. 4-aminobenzoate synthase (EC 4.1.3.38), encoded by k141_1289_16 or k141_1289_17 or k141_2813_4 or (k141_1289_17 and k141_2782_66). Rhea 16201, 16202; KEGG R05553; MetaNetX MNXR95436.
- 4-Aminobenzoate + 6-hydroxymethyl-dihydropterin pyrophosphate -> Dihydropteroate + Diphosphate in the cytosol. Dihydropteroate synthase (EC 2.5.1.15), encoded by k141_1079_108. Rhea 19949, 19950; KEGG R03067; MetaNetX MNXR140085.
- ATP + Dihydropteroate + L-Glutamate -> ADP + 7,8-Dihydrofolate + H+ + Phosphate in the cytosol. Dihydrofolate synthase (EC 6.3.2.12, 6.3.2.17), encoded by k141_586_61. Rhea 23584, 23585; KEGG R02237; MetaNetX MNXR140043.
- 7,8-Dihydrofolate + H+ + NADPH <-> NADP+ + 5,6,7,8-Tetrahydrofolate in the cytosol. Dihydrofolate reductase (EC 1.5.1.3), encoded by k141_2530_52 or k141_2530_53 or k141_309_13. Rhea 15009, 15010; KEGG R00939; MetaNetX MNXR97401.
- Glyceraldehyde 3-phosphate + H+ + Pyruvate -> CO2 + 1-deoxy-D-xylulose 5-phosphate in the cytosol. 1-deoxy-D-xylulose 5-phosphate synthase (EC 2.2.1.7), encoded by k141_1444_23 or k141_211_58. Rhea 12605, 12606; KEGG R05636; MetaNetX MNXR97831.
- 1-deoxy-D-xylulose 5-phosphate + H+ + NADPH -> 2-C-methyl-D-erythritol 4-phosphate + NADP+ in the cytosol. 1-deoxy-D-xylulose reductoisomerase (EC 1.1.1.267), encoded by k141_1925_11. Rhea 13717, 13718; KEGG R05688; MetaNetX MNXR97830.
- 2-C-methyl-D-erythritol 4-phosphate + CTP + H+ -> 4-(cytidine 5'-diphospho)-2-C-methyl-D-erythritol + Diphosphate in the cytosol. 2-C-methyl-D-erythritol 4-phosphate cytidylyltransferase (EC 2.7.7.60), encoded by k141_1444_229 or k141_1444_258. Rhea 13429, 13430; KEGG R05633; MetaNetX MNXR96807.
- 4-(cytidine 5'-diphospho)-2-C-methyl-D-erythritol + ATP -> 2-phospho-4-(cytidine 5'-diphospho)-2-C-methyl-D-erythritol + ADP + H+ in the cytosol. 4-(cytidine 5'-diphospho)-2-C-methyl-D-erythritol kinase (EC 2.7.1.148), encoded by k141_2377_3. Rhea 18437, 18438; KEGG R05634; MetaNetX MNXR96558.
- 2-phospho-4-(cytidine 5'-diphospho)-2-C-methyl-D-erythritol -> 2-C-methyl-D-erythritol 2,4-cyclodiphosphate + CMP in the cytosol. 2-C-methyl-D-erythritol 2,4-cyclodiphosphate synthase (EC 4.6.1.12), encoded by k141_1444_258. Rhea 23864, 23865; KEGG R05637; MetaNetX MNXR101424.
- 2-C-methyl-D-erythritol 2,4-cyclodiphosphate + NADH -> 1-hydroxy-2-methyl-2-(E)-butenyl 4-diphosphate + H2O + NAD+ in the cytosol. 2C-methyl-D-erythritol 2,4 cyclodiphosphate dehydratase, encoded by k141_722_35. MetaNetX MNXR101448.
- 1-hydroxy-2-methyl-2-(E)-butenyl 4-diphosphate + H+ + NADH -> Dimethylallyl diphosphate + H2O + NAD+ in the cytosol. 1-hydroxy-2-methyl-2-(E)-butenyl 4-diphosphate reductase (dmpp) (EC 1.17.1.2), encoded by k141_207_68. MetaNetX MNXR97524.
- Dimethylallyl diphosphate + Isopentenyl diphosphate -> Geranyl diphosphate + Diphosphate in the cytosol. Dimethylallyltranstransferase (EC 2.5.1.1), encoded by k141_1634_10 or k141_2530_64. Rhea 22408, 22409; KEGG R01658; MetaNetX MNXR97512.
- Geranyl diphosphate + Isopentenyl diphosphate -> Farnesyl diphosphate + Diphosphate in the cytosol. Geranyltranstransferase (EC 2.5.1.10), encoded by k141_1634_10 or k141_2530_64 or k141_2793_56. Rhea 19361, 19362; KEGG R02003; MetaNetX MNXR99634.
- Farnesyl diphosphate + 5 Isopentenyl diphosphate -> All-trans-Octaprenyl diphosphate + 5 Diphosphate in the cytosol. Octaprenyl pyrophosphate synthase (EC 2.5.1.90), encoded by k141_1634_10. Rhea 27798, 27799; KEGG R09248; MetaNetX MNXR102153.
- 1,4-Dihydroxy-2-naphthoate + H+ + All-trans-Octaprenyl diphosphate -> 2-Demethylmenaquinol 8 + CO2 + Diphosphate in the cytosol. 1,4-dihydroxy-2-naphthoate octaprenyltransferase (EC 2.5.1.74), encoded by k141_1925_91. Rhea 30099, 30100; MetaNetX MNXR97408.
- 2-Demethylmenaquinol 8 + S-Adenosyl-L-methionine -> S-Adenosyl-L-homocysteine + H+ + Menaquinol 8 in the cytosol. S-adenosylmethione:2-demthylmenaquinole methyltransferase (menaquinone 8) (EC 2.1.1.163), encoded by k141_614_7. Rhea 30063, 30064; MetaNetX MNXR95819.
- 4-Hydroxybenzoate + All-trans-Octaprenyl diphosphate -> 3-Octaprenyl-4-hydroxybenzoate + Diphosphate in the cytosol. Hydroxybenzoate octaprenyltransferase (EC 2.5.1.39), no gene assigned. Rhea 27782, 27783; KEGG R05615; MetaNetX MNXR100566.
- 3-Octaprenyl-4-hydroxybenzoate + H+ -> 2-Octaprenylphenol + CO2 in the cytosol. Octaprenyl-hydroxybenzoate decarboxylase (EC 4.1.1.98), no gene assigned. Rhea 27778, 27779; KEGG R04986; MetaNetX MNXR102201.
- 2-Octaprenylphenol + H+ + NADPH + O2 -> 2-Octaprenyl-6-hydroxyphenol + H2O + NADP+ in the cytosol. 2-Octaprenylphenol hydroxylase (NADPH), encoded by k141_502_2.
- Farnesyl diphosphate + 8 Isopentenyl diphosphate + H+ -> 8 Diphosphate + Undecaprenyl diphosphate in the cytosol. Undecaprenyl diphosphate synthase (EC 2.5.1.31), encoded by k141_2793_56 or (k141_1634_10 and k141_2793_56). MetaNetX MNXR105043.
- 1-hydroxy-2-methyl-2-(E)-butenyl 4-diphosphate + H+ + NADH -> H2O + Isopentenyl diphosphate + NAD+ in the cytosol. 1-hydroxy-2-methyl-2-(E)-butenyl 4-diphosphate reductase (ipdp) (EC 1.17.1.2), encoded by k141_207_68. MetaNetX MNXR100874.
- 1-deoxy-D-xylulose 5-phosphate + NAD+ + O-Phospho-4-hydroxy-L-threonine -> CO2 + 2 H2O + H+ + NADH + Pyridoxine 5'-phosphate + Phosphate in the cytosol. Pyridoxine 5'-phosphate synthase, encoded by k141_1444_234 or (k141_1444_234 and k141_207_99). MetaNetX MNXR102439.
- O2 + Pyridoxine 5'-phosphate -> Hydrogen peroxide + Pyridoxal 5'-phosphate in the cytosol. Pyridoxine 5'-phosphate oxidase (EC 1.4.3.5), encoded by k141_433_22. Rhea 15149, 15150; KEGG R00278; MetaNetX MNXR102438.
- D-Alanine + Pyridoxal 5'-phosphate -> Pyridoxamine 5'-phosphate + Pyruvate in the cytosol. D-alanine transaminase, encoded by k141_1289_108. Rhea 28562, 28563; KEGG R01147; MetaNetX MNXR95697.
- H2O + Pyridoxamine 5'-phosphate -> Phosphate + Pyridoxamine in the cytosol. Hypothetical enyme (EC 3.1.3.74), no gene assigned. Rhea 25135, 25136; KEGG R02494; MetaNetX MNXR100763.
- ATP + Pyridoxamine -> ADP + H+ + Pyridoxamine 5'-phosphate in the cytosol. Pyridoxamine kinase (EC 2.7.1.35), encoded by k141_346_49. Rhea 25104, 25105; KEGG R02493; MetaNetX MNXR103357.
- H2O + O2 + Pyridoxamine 5'-phosphate -> Hydrogen peroxide + Ammonium + Pyridoxal 5'-phosphate in the cytosol. Pyridoxamine 5'-phosphate oxidase (EC 1.4.3.5), encoded by k141_433_22. Rhea 15817, 15818; KEGG R00277; MetaNetX MNXR103355.
- L-Alanine + Pyridoxal 5'-phosphate -> Pyridoxamine 5'-phosphate + Pyruvate in the cytosol. Alanine transaminase, encoded by k141_1289_108. Rhea 30023, 30024; MetaNetX MNXR95699.
- H2O + Pyridoxal 5'-phosphate -> Phosphate + Pyridoxal in the cytosol. Pyridoxal 5-phosphate phosphatase (EC 3.1.3.74), encoded by k141_224_35. Rhea 20533, 20534; KEGG R00173; MetaNetX MNXR103368.
- Glyceraldehyde 3-phosphate + L-Glutamine + D-Ribulose 5-phosphate <-> L-Glutamate + 3 H2O + H+ + Phosphate + Pyridoxal 5'-phosphate in the cytosol. Pyridoxal 5-phosphate synthase (EC 4.3.3.6), no gene assigned. KEGG R07456; MetaNetX MNXR103369.
- ATP + L-Glutamate + TRNA (Glu) -> AMP + L-Glutamyl-tRNA(Glu) + Diphosphate in the cytosol. Glutamyl-tRNA synthetase (EC 6.1.1.17, 6.1.1.24), encoded by k141_356_25 or k141_586_51. KEGG R05578; MetaNetX MNXR100295.
- L-Glutamyl-tRNA(Glu) + H+ + NADPH -> L-Glutamate 1-semialdehyde + NADP+ + TRNA (Glu) in the cytosol. Glutamyl-tRNA reductase (EC 1.2.1.70), no gene assigned. KEGG R04109; MetaNetX MNXR100294.
- L-Glutamate 1-semialdehyde <-> 5-Amino-4-oxopentanoate in the cytosol. Glutamate-1-semialdehyde aminotransferase (EC 5.4.3.8), no gene assigned. Rhea 14265, 14266; KEGG R02272; MetaNetX MNXR99850.
- 2 5-Amino-4-oxopentanoate -> 2 H2O + H+ + Porphobilinogen in the cytosol. Porphobilinogen synthase (EC 4.2.1.24), no gene assigned. Rhea 24064, 24065; KEGG R00036; MetaNetX MNXR103095.
- H2O + 4 Porphobilinogen -> Hydroxymethylbilane + 4 Ammonium in the cytosol. Hydroxymethylbilane synthase (EC 2.5.1.61, 4.3.1.8), no gene assigned. Rhea 13185, 13186; KEGG R00084; MetaNetX MNXR100658.
- Hydroxymethylbilane -> H2O + Uroporphyrinogen III in the cytosol. Uroporphyrinogen-III synthase (EC 4.2.1.75), encoded by k141_1916_58. Rhea 18965, 18966; KEGG R03165; MetaNetX MNXR105139.
- 2 S-Adenosyl-L-methionine + Uroporphyrinogen III -> 2 S-Adenosyl-L-homocysteine + Dihydrosirohydrochlorin + H+ in the cytosol. Uroporphyrinogen methyltransferase (EC 2.1.1.107), encoded by k141_1916_58. Rhea 32459, 32460; KEGG R03194; MetaNetX MNXR105137.
- Dihydrosirohydrochlorin + NAD+ -> H+ + NADH + Sirohydrochlorin in the cytosol. Sirohydrochlorin dehydrogenase (NAD) (EC 1.3.1.76), encoded by k141_1916_58. Rhea 15613, 15614; KEGG R03947; MetaNetX MNXR104373.
- Fe2+ + Sirohydrochlorin -> 3 H+ + Siroheme in the cytosol. Sirohydrochlorin ferrochelatase (EC 4.99.1.4), encoded by k141_1916_58. Rhea 24360, 24361; KEGG R02864; MetaNetX MNXR104375.
- 4 H+ + Uroporphyrinogen III -> 4 CO2 + Coproporphyrinogen III in the cytosol. Uroporphyrinogen decarboxylase (uroporphyrinogen III) (EC 4.1.1.37), encoded by k141_819_19. Rhea 19865, 19866; KEGG R03197; MetaNetX MNXR105140.
- Coproporphyrinogen III + 2 H+ + O2 -> 2 CO2 + 2 H2O + Protoporphyrinogen IX in the cytosol. Coproporphyrinogen oxidase (O2 required) (EC 1.3.3.3), encoded by k141_1916_183. Rhea 18257, 18258; KEGG R03220; MetaNetX MNXR96880.
- 1.5 O2 + Protoporphyrinogen IX -> 3 H2O + Protoporphyrin in the cytosol. Protoporphyrinogen oxidase (aerobic) (EC 1.3.3.4), encoded by k141_2793_53. MetaNetX MNXR103128.
- Fe2+ + Protoporphyrin -> 2 H+ + Protoheme in the cytosol. Ferrochelatase (EC 4.99.1.1), encoded by k141_105_38. Rhea 22584, 22585; KEGG R00310; MetaNetX MNXR99471.
- 2 S-Adenosyl-L-methionine + Coproporphyrinogen III -> 2 CO2 + 2 5'-Deoxyadenosine + 2 L-Methionine + Protoporphyrinogen IX in the cytosol. Oxygen Independent coproporphyrinogen-III oxidase (EC 1.3.98.3, 1.3.99.22), encoded by k141_1916_183 or k141_502_32. Rhea 15425, 15426; KEGG R06895; MetaNetX MNXR96881.
- 5'-Deoxyadenosine + H2O -> 5'-deoxyribose + Adenine in the cytosol. 5'-deoxyadenosine nuclosidase, no gene assigned. Rhea 29859, 29860; MetaNetX MNXR95069.
- L-Glutamate + 2-Oxo-3-hydroxy-4-phosphobutanoate <-> 2-Oxoglutarate + O-Phospho-4-hydroxy-L-threonine in the cytosol. O-Phospho-4-hydroxy-L-threonine:2-oxoglutarate aminotransferase (EC 2.6.1.52), encoded by k141_105_180. Rhea 16573, 16574; KEGG R05085; MetaNetX MNXR102169.
- 2-Oxoglutarate + H+ + Thiamine diphosphate -> CO2 + Succinate semialdehyde-thiamin diphosphate anion in the cytosol. 2-oxoglutarate decarboxylase (EC 4.1.1.71), encoded by k141_224_33. MetaNetX MNXR102244.
- Isochorismate + Succinate semialdehyde-thiamin diphosphate anion -> 2-Succinyl-6-hydroxy-2,4-cyclohexadiene-1-carboxylate + Pyruvate + Thiamine diphosphate in the cytosol. 2-succinyl-6-hydroxy-2,4-cyclohexadiene 1-carboxylate synthase, encoded by k141_224_33. MetaNetX MNXR134497.
- 2-Succinyl-6-hydroxy-2,4-cyclohexadiene-1-carboxylate -> H2O + O-Succinylbenzoate in the cytosol. O-succinylbenzoate-CoA synthase (EC 4.2.1.113), no gene assigned. Rhea 10196, 10197; KEGG R04031; MetaNetX MNXR108605.
- ATP + CoA + O-Succinylbenzoate -> AMP + Diphosphate + O-Succinylbenzoyl-CoA in the cytosol. O-succinylbenzoate-CoA ligase (EC 6.2.1.26), encoded by k141_961_65. Rhea 17009, 17010; KEGG R04030; MetaNetX MNXR104612.
- H+ + O-Succinylbenzoyl-CoA -> 1,4-dihydroxy-2-napthoyl-CoA + H2O in the cytosol. 1,4-dihydroxy-2-napthoyl-CoA synthase, encoded by k141_224_32. MetaNetX MNXR97412.
- 1,4-dihydroxy-2-napthoyl-CoA + H2O -> CoA + 1,4-Dihydroxy-2-naphthoate + H+ in the cytosol. 1,4-dihydroxy-2-napthoyl-CoA thioesterase, encoded by k141_224_35. MetaNetX MNXR97413.
- O-Succinylbenzoyl-CoA -> CoA + 1,4-Dihydroxy-2-naphthoate in the cytosol. Naphthoate synthase (EC 4.1.3.36), encoded by k141_224_32. Rhea 15525, 15526; KEGG R04150; MetaNetX MNXR102012.
- H2O + Thiamine diphosphate -> H+ + Phosphate + Thiamin monophosphate in the cytosol. Thiamin pyrophosphatase (EC 3.6.1.-, 3.6.1.15), encoded by k141_695_66. Rhea 27998, 27999; KEGG R00615; MetaNetX MNXR104756.
- ATP + Thiamin monophosphate -> ADP + Thiamine diphosphate in the cytosol. Thiamine-phosphate kinase (EC 2.7.4.16), encoded by k141_722_102. Rhea 15913, 15914; KEGG R00617; MetaNetX MNXR104907.
- 2-Oxoglutarate + H+ + Isochorismate -> 2-succinyl-5-enolpyruvyl-6-hydroxy-3-cyclohexene-1-carboxylate + CO2 in the cytosol. 2-succinyl-5-enolpyruvyl-6-hydroxy-3-cyclohexene-1-carboxylate synthase (EC 2.2.1.9), encoded by k141_224_33. Rhea 25593, 25594; KEGG R08165; MetaNetX MNXR104329.
- 2-succinyl-5-enolpyruvyl-6-hydroxy-3-cyclohexene-1-carboxylate -> 2-Succinyl-6-hydroxy-2,4-cyclohexadiene-1-carboxylate + Pyruvate in the cytosol. 2-succinyl-6-hydroxy-2,4-cyclohexadiene 1-carboxylate synthase (EC 4.2.99.20), encoded by k141_224_33. Rhea 25597, 25598; KEGG R08166; MetaNetX MNXR111742.
- H2O + O-Phospho-4-hydroxy-L-threonine -> 4-Hydroxy-L-threonine + Phosphate in the cytosol. 4-Hydroxy-L-threonine synthase (EC 4.2.3.1), encoded by k141_1650_75. Rhea 30659, 30660; KEGG R05086; MetaNetX MNXR95024.
- 4-Hydroxy-L-threonine + ATP -> ADP + H+ + O-Phospho-4-hydroxy-L-threonine in the cytosol. 4-Hydroxy-L-threonine kinase (EC 2.7.1), no gene assigned. Rhea 28787, 28788; MetaNetX MNXR95023.
- H2O + Pyridoxine 5'-phosphate -> Phosphate + Pyridoxine in the cytosol. Pyridoxine 5-phosphate phosphatase (EC 3.1.3.74), encoded by k141_224_35. Rhea 25112, 25113; KEGG R01911; MetaNetX MNXR102440.
- ATP + Pyridoxine -> ADP + H+ + Pyridoxine 5'-phosphate in the cytosol. Pyridoxine kinase (EC 2.7.1.35), encoded by k141_346_49. Rhea 25108, 25109; KEGG R01909; MetaNetX MNXR103362.
- ATP + L-Cysteine + 1-deoxy-D-xylulose 5-phosphate + L-Tyrosine -> 4-Hydroxy-benzyl alcohol + 4-Methyl-5-(2-phosphoethyl)-thiazole + L-Alanine + AMP + CO2 + H2O + H+ + Diphosphate in the cytosol. Thiazole phosphate synthesis, encoded by k141_2377_30 or k141_2377_33 or k141_2452_66 or k141_2550_30 or (k141_2377_30 and k141_2452_66) or (k141_2377_30 and k141_2377_31 and k141_2377_33) or (k141_2377_30 and k141_2377_31 and k141_2377_33 and k141_2377_35). MetaNetX MNXR104858.
- 2-Methyl-4-amino-5-hydroxymethylpyrimidine diphosphate + 4-Methyl-5-(2-phosphoethyl)-thiazole + H+ -> Diphosphate + Thiamin monophosphate in the cytosol. Thiamine-phosphate diphosphorylase (EC 2.5.1.3), encoded by k141_1574_5 or k141_2377_34. Rhea 22328, 22329; KEGG R03223; MetaNetX MNXR104908.
- L-Alanine + H+ + Pimeloyl-CoA <-> 8-Amino-7-oxononanoate + CO2 + CoA in the cytosol. 8-amino-7-oxononanoate synthase (EC 2.3.1.47), encoded by k141_1574_61 or k141_1582_9 or k141_211_120. Rhea 20712, 20713; KEGG R03210; MetaNetX MNXR95854.
- 8-Amino-7-oxononanoate + S-Adenosyl-L-methionine <-> S-Adenosyl-4-methylthio-2-oxobutanoate + 7,8-Diaminononanoate in the cytosol. Adenosylmethionine-8-amino-7-oxononanoate transaminase (EC 2.6.1.62), encoded by k141_211_119. Rhea 16861, 16862; KEGG R03231; MetaNetX MNXR95806.
- ATP + CO2 + 7,8-Diaminononanoate -> ADP + Dethiobiotin + 3 H+ + Phosphate in the cytosol. Dethiobiotin synthase (EC 6.3.3.3), encoded by k141_211_123. Rhea 15805, 15806; KEGG R03182; MetaNetX MNXR97180.
- L-Cysteine + Dethiobiotin <-> L-Alanine + Biotin + 2 H+ in the cytosol. Biotin synthase (ala-L producing), encoded by k141_211_119. MetaNetX MNXR96341.
- Dethiobiotin + 2 Sulfur <-> Biotin + Hydrogen sulfide in the cytosol. Biotin synthase (EC 2.8.1.6), encoded by k141_211_119 or k141_2550_31. MetaNetX MNXR138148.
- S-Adenosyl-L-methionine + Dethiobiotin + Sulfur -> Biotin + 5'-Deoxyadenosine + H+ + L-Methionine in the cytosol. Biotin synthase (EC 2.8.1.6), encoded by k141_211_119. MetaNetX MNXR138149.
- 2 S-Adenosyl-L-methionine + Dethiobiotin + Sulfur -> Biotin + 2 5'-Deoxyadenosine + 2 L-Methionine in the cytosol. DTBTST, encoded by k141_211_119.
- Adenosyl cobinamide + ATP -> Adenosyl cobinamide phosphate + ADP + H+ in the cytosol. Adenosyl cobinamide kinase (EC 2.7.1.156), encoded by k141_1916_43. KEGG R05221; MetaNetX MNXR95465.
- 5-amino-1-(5-phospho-D-ribosyl)imidazole + H2O + NAD+ -> 4-Amino-2-methyl-5-phosphomethylpyrimidine + 2 Formate + 3 H+ + NADH in the cytosol. 4-amino-2-methyl-5-phosphomethylpyrimidine synthetase, encoded by k141_2377_32. MetaNetX MNXR142626.
- 4-Amino-2-methyl-5-phosphomethylpyrimidine + ATP -> 2-Methyl-4-amino-5-hydroxymethylpyrimidine diphosphate + ADP in the cytosol. Phosphomethylpyrimidine kinase (EC 2.7.4.7), encoded by k141_1574_5 or k141_346_49. MetaNetX MNXR143305.
- L-Aspartate + H+ -> Beta-Alanine + CO2 in the cytosol. Aspartate 1-decarboxylase (EC 4.1.1.11, 4.1.1.15), encoded by k141_207_24 or k141_2511_26. Rhea 19497, 19498; KEGG R00489; MetaNetX MNXR96077.
- Beta-Alanine + ATP + (R)-Pantoate -> AMP + H+ + (R)-Pantothenate + Diphosphate in the cytosol. Pantothenate synthase (EC 6.3.2.1), encoded by k141_207_23. Rhea 10912, 10913; KEGG R02473; MetaNetX MNXR102345.
- ATP + (R)-Pantothenate -> D-4'-Phosphopantothenate + ADP + H+ in the cytosol. Pantothenate kinase (EC 2.7.1.33), no gene assigned. Rhea 16373, 16374; KEGG R03018; MetaNetX MNXR103050.
- D-4'-Phosphopantothenate + CTP + L-Cysteine -> N-((R)-4-Phosphopantothenoyl)-L-cysteine + CMP + H+ + Diphosphate in the cytosol. Phosphopantothenate-cysteine ligase (EC 6.3.2.5), encoded by k141_871_2. Rhea 19397, 19398; KEGG R04231; MetaNetX MNXR103119.
- N-((R)-4-Phosphopantothenoyl)-L-cysteine + H+ -> CO2 + Pantetheine 4'-phosphate in the cytosol. Phosphopantothenoylcysteine decarboxylase (EC 4.1.1.36), encoded by k141_871_2. Rhea 16793, 16794; KEGG R03269; MetaNetX MNXR103098.
- ATP + H+ + Pantetheine 4'-phosphate -> Dephospho-CoA + Diphosphate in the cytosol. Pantetheine-phosphate adenylyltransferase (EC 2.7.7.3), encoded by k141_1121_1. Rhea 19801, 19802; KEGG R03035; MetaNetX MNXR95892.
- ATP + Dephospho-CoA -> ADP + CoA + H+ in the cytosol. Dephospho-CoA kinase (EC 2.7.1.24), encoded by k141_1666_25. Rhea 18245, 18246; KEGG R00130; MetaNetX MNXR97762.
- L-Aspartate + Ubiquinone-8 -> H+ + Iminoaspartate + Ubiquinol-8 in the cytosol. L-aspartate oxidase, encoded by k141_695_18. Rhea 28683, 28684; MetaNetX MNXR96091.
- Dihydroxyacetone phosphate + Iminoaspartate -> 2 H2O + Phosphate + Quinolinate in the cytosol. Quinolinate synthase (EC 2.5.1.72), encoded by k141_695_64. Rhea 25888, 25889; KEGG R04292; MetaNetX MNXR103400.
- 2 H+ + 5-Phospho-alpha-D-ribose 1-diphosphate + Quinolinate -> CO2 + Nicotinate D-ribonucleotide + Diphosphate in the cytosol. Nicotinate-nucleotide diphosphorylase (carboxylating) (EC 2.4.2.19), encoded by k141_433_5. Rhea 12733, 12734; KEGG R03348; MetaNetX MNXR101980.
- L-Aspartate + Menaquinone 8 -> H+ + Iminoaspartate + Menaquinol 8 in the cytosol. L-aspartate oxidase, encoded by k141_695_18. Rhea 29191, 29192; MetaNetX MNXR96092.
- L-Aspartate + Fumarate -> H+ + Iminoaspartate + Succinate in the cytosol. L-aspartate oxidase (EC 1.5.99), encoded by k141_695_18. Rhea 30043, 30044; MetaNetX MNXR96093.
- L-Aspartate + O2 -> Hydrogen peroxide + H+ + Iminoaspartate in the cytosol. L-aspartate oxidase (EC 1.4.3.16), encoded by k141_695_18. Rhea 25876, 25877; KEGG R00481; MetaNetX MNXR96094.
- ATP + CoA + Pimelate -> AMP + Pimeloyl-CoA + Diphosphate in the cytosol. 6-carboxyhexanoate-CoA ligase (EC 6.2.1.14), no gene assigned. Rhea 14781, 14782; KEGG R03209; MetaNetX MNXR96667.
- D-Ribulose 5-phosphate -> 3,4-dihydroxy-2-butanone 4-phosphate + Formate in the cytosol. 3,4-Dihydroxy-2-butanone-4-phosphate synthase (EC 4.1.99.12), encoded by k141_1650_90. KEGG R07281; MetaNetX MNXR97178.
- 4-(1-D-Ribitylamino)-5-aminouracil + 3,4-dihydroxy-2-butanone 4-phosphate -> 6,7-Dimethyl-8-(1-D-ribityl)lumazine + 2 H2O + Phosphate in the cytosol. Riboflavin synthase (EC 2.5.1.78, 2.5.1.9), encoded by k141_207_2 or k141_586_21 or (k141_207_2 and k141_586_21). KEGG R04457; MetaNetX MNXR97501.
- 2 6,7-Dimethyl-8-(1-D-ribityl)lumazine -> 4-(1-D-Ribitylamino)-5-aminouracil + Riboflavin C17H20N4O6 in the cytosol. Riboflavin synthase (EC 2.5.1.9), encoded by k141_207_2 or k141_586_21 or (k141_207_2 and k141_586_21). Rhea 20772, 20773; KEGG R00066; MetaNetX MNXR103430.
- ATP + Riboflavin C17H20N4O6 -> ADP + FMN C17H19N4O9P + H+ in the cytosol. Riboflavin kinase (EC 2.7.1.26), encoded by k141_722_18. Rhea 14357, 14358; KEGG R00549; MetaNetX MNXR103429.
- ATP + FMN C17H19N4O9P + H+ -> FAD + Diphosphate in the cytosol. FMN adenylyltransferase (EC 2.7.7.2), encoded by k141_722_18. Rhea 17237, 17238; KEGG R00161; MetaNetX MNXR95501.
- FMN C17H19N4O9P + H+ + NADPH -> Reduced FMN + NADP+ in the cytosol. FMN reductase (EC 1.5.1.-, 1.5.1.38, 1.5.1.39), encoded by k141_1626_67 or k141_211_63. Rhea 21624, 21625; KEGG R05706; MetaNetX MNXR99597.
- 2,3-dihydroxybenzoylserine + H2O -> 2,3-Dihydroxybenzoate + L-Serine in the cytosol. 2 3 dihydroxybenzoylserine hydrolase, no gene assigned. MetaNetX MNXR97370.
- 2,3-Dihydro-2,3-dihydroxybenzoate + NAD+ <-> 2,3-Dihydroxybenzoate + H+ + NADH in the cytosol. 2,3-dihydro-2,3-dihydroxybenzoate dehydrogenase (EC 1.3.1.28), encoded by k141_309_13. Rhea 23824, 23825; KEGG R01505; MetaNetX MNXR97368.
- Dihydromonapterin + H+ + NADPH -> NADP+ + Tetrahydromonapterin in the cytosol. Dihydromonapterin reductase, encoded by k141_1195_39. MetaNetX MNXR97405.
- ATP + 1-deoxy-D-xylulose -> ADP + 1-deoxy-D-xylulose 5-phosphate + H+ in the cytosol. 1-Deoxy-D-xylulose kinase (EC 2.7.1), encoded by k141_1574_7 or k141_346_19. Rhea 27990, 27991; MetaNetX MNXR97832.
- D-Erythrose 4-phosphate + H2O + NAD+ <-> 4-Phospho-D-erythronate + 2 H+ + NADH in the cytosol. Erythrose 4-phosphate dehydrogenase (EC 1.2.1.72), encoded by k141_207_12. Rhea 12056, 12057; KEGG R01825; MetaNetX MNXR97842.
- 4-Phospho-D-erythronate + NAD+ <-> H+ + NADH + 2-Oxo-3-hydroxy-4-phosphobutanoate in the cytosol. Erythronate 4-phosphate (4per) dehydrogenase (EC 1.1.1.290), encoded by k141_2452_122 or k141_433_20. Rhea 18829, 18830; KEGG R04210; MetaNetX MNXR102495.
- ATP + GDP -> AMP + H+ + Guanosine 3',5'-bis(diphosphate) in the cytosol. GDP diphosphokinase (EC 2.7.6.5), encoded by k141_1444_119 or k141_2640_28. Rhea 28098, 28099; MetaNetX MNXR100088.
- H2O + Guanosine 3',5'-bis(diphosphate) -> GDP + Diphosphate in the cytosol. Guanosine-3',5'-bis(diphosphate) 3'-diphosphatase (EC 3.1.7.2), encoded by k141_1444_119 or k141_207_74. Rhea 14253, 14254; KEGG R00336; MetaNetX MNXR103109.
- Oxidized glutathione + H+ + NADPH <-> 2 Reduced glutathione + NADP+ in the cytosol. Glutathione oxidoreductase (EC 1.8.1.7), encoded by k141_211_193 or k141_722_71. Rhea 11740, 11741; KEGG R00115; MetaNetX MNXR100098.
- Formaldehyde + Reduced glutathione <-> Hydroxymethylglutathione in the cytosol. Formaldehyde glutathione ligase (spontaneous) (EC 4.4.1.22), spontaneous (no gene). Rhea 22488, 22489; KEGG R06982; MetaNetX MNXR99239.
- Hydroxymethylglutathione + NAD+ <-> S-Formylglutathione + H+ + NADH in the cytosol. Formaldehyde dehydrogenase (EC 1.1.1.284), encoded by k141_1079_66 or k141_479_10. Rhea 19985, 19986; KEGG R06983; MetaNetX MNXR99237.
- S-Formylglutathione + H2O -> Formate + Reduced glutathione + H+ in the cytosol. S-Formylglutathione hydralase (EC 3.1.2.12), encoded by k141_1665_109. Rhea 14961, 14962; KEGG R00527; MetaNetX MNXR104357.
- Reduced glutathione + H2O -> Cys Gly + L-Glutamate in the periplasm. Glutathione hydralase (periplasmic) (EC 3.4.19.13), no gene assigned. Rhea 28807, 28808; KEGG R00494; MetaNetX MNXR100136.
- GTP + H2O -> 2-Amino-4-hydroxy-6-(erythro-1,2,3-trihydroxypropyl)dihydropteridine triphosphate + Formate + H+ in the cytosol. GTP cyclohydrolase I (EC 3.5.4.16), encoded by k141_1444_221. Rhea 17473, 17474; KEGG R00424; MetaNetX MNXR100453.
- 2-Amino-4-hydroxy-6-(erythro-1,2,3-trihydroxypropyl)dihydropteridine triphosphate + H2O -> Dihydroneopterin monophosphate + H+ + Diphosphate in the cytosol. Dihydroneopterin triphosphate pyrophosphatase (EC 3.6.1.67), encoded by k141_105_196 or k141_2550_11 or k141_961_3. Rhea 25302, 25303; KEGG R04638; MetaNetX MNXR97680.
- Dihydroneopterin monophosphate + H2O -> Dihydroneopterin + Phosphate in the cytosol. Dihydroneopterin monophosphate dephosphorylase (EC 3.6.1.-), encoded by k141_105_196 or k141_2511_13 or k141_2550_11 or k141_695_75. Rhea 25306, 25307; KEGG R04621; MetaNetX MNXR126238.
- Dihydroneopterin <-> 6-hydroxymethyl dihydropterin + Glycolaldehyde in the cytosol. Dihydroneopterin aldolase reversible (EC 4.1.2.25), encoded by k141_103_21. Rhea 10540, 10541; KEGG R03504; MetaNetX MNXR125603.
- 6-hydroxymethyl dihydropterin + ATP -> 6-hydroxymethyl-dihydropterin pyrophosphate + AMP + H+ in the cytosol. 6-hydroxymethyl-dihydropterin pyrophosphokinase (EC 2.7.6.3), encoded by k141_1079_108 or k141_1634_49. Rhea 11412, 11413; KEGG R03503; MetaNetX MNXR100694.
- GTP + 3 H2O -> 2,5-Diamino-6-(ribosylamino)-4-(3H)-pyrimidinone 5'-phosphate + Formate + 2 H+ + Diphosphate in the cytosol. GTP cyclohydrolase II (25drapp) (EC 3.5.4.25), encoded by k141_1650_90. Rhea 23704, 23705; KEGG R00425; MetaNetX MNXR100455.
- 2,5-Diamino-6-(ribosylamino)-4-(3H)-pyrimidinone 5'-phosphate + H2O + H+ -> 5-Amino-6-(5'-phosphoribosylamino)uracil + Ammonium in the cytosol. Diaminohydroxyphosphoribosylaminopryrimidine deaminase (25drapp) (EC 3.5.4.26), encoded by k141_2793_54. Rhea 21868, 21869; KEGG R03459; MetaNetX MNXR97435.
- 5-Amino-6-(5'-phosphoribosylamino)uracil + H+ + NADPH -> 5-Amino-6-(5'-phosphoribitylamino)uracil + NADP+ in the cytosol. 5-amino-6-(5-phosphoribosylamino)uracil reductase (EC 1.1.1.193), encoded by k141_2793_54. Rhea 17845, 17846; KEGG R03458; MetaNetX MNXR95898.
- 5-Amino-6-(5'-phosphoribitylamino)uracil + H2O -> 4-(1-D-Ribitylamino)-5-aminouracil + Phosphate in the cytosol. Pyrimidine phosphatase (EC 3.1.3.-, 3.1.3.104), encoded by k141_1382_4 or (k141_207_2 and k141_586_21). Rhea 25197, 25198; KEGG R07280; MetaNetX MNXR96145.
- ATP + GTP -> AMP + Guanosine 3'-diphosphate 5'-triphosphate + H+ in the cytosol. GTP diphosphokinase (EC 2.7.6.5), encoded by k141_1444_119 or k141_2640_28. Rhea 22088, 22089; KEGG R00429; MetaNetX MNXR100457.
- Guanosine 3'-diphosphate 5'-triphosphate + H2O -> GTP + Diphosphate in the cytosol. Guanosine 3'-diphosphate 5'-triphosphate 3'-diphosphatase (EC 3.1.7.2), encoded by k141_1444_119 or k141_207_74. Rhea 33055, 33056; MetaNetX MNXR100094.
- 4-Methyl-5-(2-hydroxyethyl)-thiazole + ATP -> 4-Methyl-5-(2-phosphoethyl)-thiazole + ADP + H+ in the cytosol. Hydroxyethylthiazole kinase (EC 2.7.1.50), encoded by k141_2377_34 or k141_2550_30. Rhea 24212, 24213; KEGG R04448; MetaNetX MNXR100611.
- 4-Amino-5-hydroxymethyl-2-methylpyrimidine + ATP -> 4-Amino-2-methyl-5-phosphomethylpyrimidine + ADP + H+ in the cytosol. Hydroxymethylpyrimidine kinase (ATP) (EC 2.7.1.49), encoded by k141_1574_5. MetaNetX MNXR143164.
- Chorismate <-> Isochorismate in the cytosol. Isochorismate synthase (EC 5.4.4.2), encoded by k141_1289_17 or k141_224_33 or k141_224_34. Rhea 18985, 18986; KEGG R01717; MetaNetX MNXR100784.
- H2O + Isochorismate -> 2,3-Dihydro-2,3-dihydroxybenzoate + Pyruvate in the cytosol. Isochorismatase (EC 3.3.2.1), no gene assigned. Rhea 11112, 11113; KEGG R03037; MetaNetX MNXR100785.
- ATP + Lipoate + H+ -> Lipoyl-AMP + Diphosphate in the cytosol. Lipoate-ATP adenylate transferase (EC 2.7.7.63, 6.3.1.20), encoded by k141_2575_12. Rhea 12913, 12914; KEGG R07770; MetaNetX MNXR101081.
- Lipoyl-AMP -> AMP + Lipoate (protein bound) in the cytosol. Lipoyl-adenylate protein ligase, encoded by k141_1527_3 or k141_2575_12. MetaNetX MNXR101080.
- 3-Methyl-2-oxobutanoate + H2O + 5,10-Methylenetetrahydrofolate -> 2-Dehydropantoate + 5,6,7,8-Tetrahydrofolate in the cytosol. 3-methyl-2-oxobutanoate hydroxymethyltransferase (EC 2.1.2.11), encoded by k141_2640_30. Rhea 11824, 11825; KEGG R01226; MetaNetX MNXR101702.
- 2-Dehydropantoate + H+ + NADPH -> NADP+ + (R)-Pantoate in the cytosol. 2-dehydropantoate 2-reductase (EC 1.1.1.169), encoded by k141_1916_12. Rhea 16233, 16234; KEGG R02472; MetaNetX MNXR97779.
- H2O + NAD+ -> AMP + 2 H+ + NMN in the cytosol. NAD diphosphatase (EC 3.6.1.22, 3.6.1.9), encoded by k141_2077_4 or k141_2782_39 or k141_97_14. Rhea 11800, 11801; KEGG R00103; MetaNetX MNXR101861.
- ATP + H+ + NMN -> NAD+ + Diphosphate in the cytosol. Nicotinamide-nucleotide adenylyltransferase (EC 2.7.7.1, 2.7.7.18), encoded by k141_1925_88. Rhea 21360, 21361; KEGG R00137; MetaNetX MNXR95841.
- H2O + NMN -> Ammonium + Nicotinate D-ribonucleotide in the cytosol. Nicotinamide-nucleotide amidase (EC 3.5.1.42), encoded by k141_2298_24. Rhea 12400, 12401; KEGG R02322; MetaNetX MNXR101969.
- ATP + NAD+ -> ADP + H+ + NADP+ in the cytosol. NAD kinase (EC 2.7.1.23), encoded by k141_1444_235. Rhea 18629, 18630; KEGG R00104; MetaNetX MNXR101882.
- ATP + Deamino-NAD+ + Ammonium -> AMP + H+ + NAD+ + Diphosphate in the cytosol. NAD synthase (nh3) (EC 6.3.1.5, 6.3.5.1), encoded by k141_1665_41. Rhea 21188, 21189; KEGG R00189; MetaNetX MNXR101897.
- H2O + Nicotinamide -> Nicotinate + Ammonium in the cytosol. Nicotinamidase (EC 3.5.1.19), encoded by k141_2442_2. Rhea 14545, 14546; KEGG R01268; MetaNetX MNXR101977.
- ATP + H2O + Nicotinate + 5-Phospho-alpha-D-ribose 1-diphosphate -> ADP + Nicotinate D-ribonucleotide + Phosphate + Diphosphate in the cytosol. Nicotinic acid mononucleotide pyrophosphorylase (EC 6.3.4.21), encoded by k141_1925_111. Rhea 36163, 36164; KEGG R01724; MetaNetX MNXR101909.
- H+ + L-Threonine O-3-phosphate -> D-1-Aminopropan-2-ol O-phosphate + CO2 in the cytosol. L threonine phosphate decarboxylase (EC 4.1.1.81), encoded by k141_1916_48 or k141_2452_112. Rhea 11492, 11493; KEGG R06530; MetaNetX MNXR104843.
- S-Adenosyl-L-methionine + NADPH + L-Tyrosine -> P-Cresol + 5'-Deoxyadenosine + Dehydroglycine + H+ + L-Methionine + NADP+ in the cytosol. Tyrosine lyase (EC 4.1.99.19), encoded by k141_2377_33. Rhea 26361, 26362; MetaNetX MNXR104993.